One subsystem of AAA028G02 (celawson87/reverseEcology), a genome-scale metabolic model of an organism or community that the file does not name: 16 reactions and 15 genes.
The model file names no subsystems; reactions are grouped by the subsystem or pathway that their identifiers have in BiGG, VMH, KEGG or MetaCyc, so a group may be only a fragment of its pathway.

1. 2-Dehydro-3-deoxy-D-arabino-heptonate 7-phosphate phosphate-lyase, EC 4.2.3.4
   DAHP → Phosphate + H+ + 5-Dehydroquinate  (cytosol)
   Genes: AAA028G02_CDS_2263

2. 3-Dehydroquinate hydro-lyase, EC 4.2.1.10
   5-Dehydroquinate → H2O + 3-Dehydroshikimate  (cytosol)
   Genes: AAA028G02_CDS_2264

3. Shikimate:NADP+ 5-oxidoreductase, EC 1.1.1.25, 1.1.1.282
   NADP + Shikimate ⇌ NADPH + H+ + 3-Dehydroshikimate  (cytosol)
   Genes: AAA028G02_CDS_2259

4. L-arogenate:NAD+ oxidoreductase, EC 1.3.1.43, 1.3.1.79
   NAD + Pretyrosine → NADH + CO2 + L-Tyrosine  (cytosol)
   Genes: AAA028G02_CDS_2322

5. 1-(2-Carboxyphenylamino)-1-deoxy-D-ribulose-5-phosphate, EC 4.1.1.48
   H+ + 1-(2-carboxyphenylamino)-1-deoxyribulose 5-phosphate → H2O + CO2 + Indoleglycerol phosphate  (cytosol)
   Genes: AAA028G02_CDS_2428

6. (1S,2R)-1-C-(indol-3-yl)glycerol 3-phosphate, EC 4.1.2.8, 4.2.1.20
   Indoleglycerol phosphate ⇌ Glyceraldehyde3-phosphate + indol  (cytosol)
   Genes: AAA028G02_CDS_2430 and AAA028G02_CDS_2429

7. L-Serine hydro-lyase (adding indoleglycerol-phosphate), EC 4.2.1.122, 4.2.1.20
   L-Serine + indol → H2O + L-Tryptophan  (cytosol)
   Genes: AAA028G02_CDS_2430 and AAA028G02_CDS_2429

8. L-arogenate:NAD+ oxidoreductase, EC 1.3.1.78, 1.3.1.79
   NADP + Pretyrosine → NADPH + CO2 + L-Tyrosine  (cytosol)
   Genes: AAA028G02_CDS_2322

9. ATP:shikimate 3-phosphotransferase, EC 2.7.1.71
   ATP + Shikimate ⇌ ADP + 3-phosphoshikimate  (cytosol)
   Genes: AAA028G02_CDS_2262

10. Phosphoenolpyruvate:3-phosphoshikimate, EC 2.5.1.19
   Phosphoenolpyruvate + 3-phosphoshikimate ⇌ Phosphate + H+ + 5-O--1-Carboxyvinyl-3-phosphoshikimate  (cytosol)
   Genes: AAA028G02_CDS_1658

11. 5-O-(1-Carboxyvinyl)-3-phosphoshikimate phosphate-lyase, EC 4.2.3.5
   5-O--1-Carboxyvinyl-3-phosphoshikimate → Phosphate + H+ + Chorismate  (cytosol)
   Genes: AAA028G02_CDS_2261

12. Chorismate pyruvate-lyase (amino-accepting), EC 4.1.3.27
   NH3 + Chorismate → H2O + Pyruvate + H+ + Anthranilate  (cytosol)
   Genes: AAA028G02_CDS_1934 and AAA028G02_CDS_2426

13. N-(5-Phospho-D-ribosyl)anthranilate:pyrophosphate, EC 2.4.2.18
   Anthranilate + PRPP → PPi + N-5-phosphoribosyl-anthranilate  (cytosol)
   Genes: AAA028G02_CDS_2220

14. Chorismate pyruvate-lyase (amino-accepting), EC 4.1.3.27
   L-Glutamine + Chorismate → Pyruvate + L-Glutamate + H+ + Anthranilate  (cytosol)
   Genes: AAA028G02_CDS_1934 and AAA028G02_CDS_2426

15. Chorismate pyruvatemutase, EC 5.4.99.5
   Chorismate → Prephenate  (cytosol)
   Genes: AAA028G02_CDS_2323

16. Prephenate hydro-lyase (decarboxylating), EC 4.2.1.51, 4.2.1.91
   H+ + Prephenate → H2O + CO2 + Phenylpyruvate  (cytosol)
   Genes: AAA028G02_CDS_1939

Genes: AAA028G02_CDS_2263, AAA028G02_CDS_2322, AAA028G02_CDS_2430, AAA028G02_CDS_2429, AAA028G02_CDS_2428, AAA028G02_CDS_2264, AAA028G02_CDS_1939, AAA028G02_CDS_1934, AAA028G02_CDS_2426, AAA028G02_CDS_2261, AAA028G02_CDS_1658, AAA028G02_CDS_2262, AAA028G02_CDS_2323, AAA028G02_CDS_2259, AAA028G02_CDS_2220

Subsystem: Phenylalanine, tyrosine and tryptophan biosynthesis